Path2Models BMID000000142808: Streptomycin biosynthesis
Organism: Borrelia afzelii (strain PKo)
1 reaction and 1 gene.
The model assigns no subsystems; reactions are grouped by the KEGG pathway of their KEGG reaction, so a group may be only a fragment of its pathway. Arrows are two-way because the pipeline did not curate directions.

reaction | equation | compartment | EC | gene rule | PMID
MNXR3546_i: 1D-myo-Inositol 3-phosphate phosphohydrolase | H2O + 1D-myo-inositol 3-phosphate(2-) <=> myo-inositol + phosphate | intracellular | 3.1.3.25 | BafPKo_0537 | -